One subsystem of Micromonas_commoda_SEED_model (dengxiao01/model_contorl), a genome-scale metabolic model of Micromonas commoda: 3 reactions and 2 genes.
The model file names no subsystems; reactions are grouped by the subsystem or pathway that their identifiers have in BiGG, VMH, KEGG or MetaCyc, so a group may be only a fragment of its pathway.

1. RXN-9278, EC 1.14.13.-
   NADPH + O2 + H+ + Nonaprenyl-4-hydroxybenzoate -> H2O + NADP + 3,4-dihydroxy-5-all-trans-nonaprenylbenzoate  (mitochondria_0)
   Genes: 83519

2. 3-nonaprenyl-4,5-dihydroxybenzoate methyltransferase, EC 2.1.1.114
   S-Adenosyl-L-methionine + 3,4-dihydroxy-5-all-trans-nonaprenylbenzoate <-> S-Adenosyl-homocysteine + H+ + 3-(3,7,11,15,19,23-nonamethyltetracosa-2,6,10,14,18,22-hexaenyl) -4-hydroxy-5-methoxy-benzoic acid  (mitochondria_0)
   Genes: 70635

3. RXN-9284, EC 4.1.1.-
   H+ + 3-(3,7,11,15,19,23-nonamethyltetracosa-2,6,10,14,18,22-hexaenyl) -4-hydroxy-5-methoxy-benzoic acid -> CO2 + 2-methoxy-6-(all-trans-nonaprenyl)phenol  (mitochondria_0)
   Genes: unknown gene

Genes: 70635, 83519

Subsystem: ubiquinol-9 biosynthesis (eukaryotic)